Glycine and Serine Metabolism in an organism or community that the file does not name
Subsystem of target_model_Cluster02_nrps_t1pks (kaist-sbml/gem), a genome-scale metabolic model of an organism or community that the file does not name. It holds 8 reactions and 14 genes.

1. glycerate kinase, EC 2.7.1.165, 2.7.1.31
   ATP + (R)-Glycerate -> ADP + H+ + D-Glycerate 2-phosphate  (cytoplasm)
   Genes: XNR_RS02280 or XNR_RS23450

2. phosphoglycerate dehydrogenase, EC 1.1.1.95
   NAD+ + 3-Phospho-D-glycerate -> NADH + H+ + 3-Phosphohydroxypyruvate  (cytoplasm)
   Genes: XNR_RS06530 or XNR_RS13160

3. phosphoserine transaminase, EC 2.6.1.52
   L-Glutamate + 3-Phosphohydroxypyruvate -> 2-Oxoglutarate + O-Phospho-L-serine  (cytoplasm)
   Genes: XNR_RS11375

4. phosphoserine phosphatase (L-serine), EC 3.1.3.3
   H2O + O-Phospho-L-serine -> Phosphate + L-Serine  (cytoplasm)
   Genes: XNR_RS24835

5. glycine hydroxymethyltransferase
   L-Serine + 5,6,7,8-Tetrahydrofolate -> H2O + 5,10-Methylenetetrahydrofolate + Glycine  (cytoplasm)
   Genes: XNR_RS06735 or XNR_RS06735

6. glycine C-acetyltransferase, EC 2.3.1.29, 2.3.1.37
   Acetyl-CoA + Glycine <-> CoA + L-2-Amino-3-oxobutanoate  (cytoplasm)
   Genes: XNR_RS27585 or XNR_RS29345 or XNR_RS00095

7. L-serine deaminase, EC 4.3.1.15, 4.3.1.17, 4.3.1.19
   L-Serine -> Ammonium + Pyruvate  (cytoplasm)
   Genes: XNR_RS11380 or XNR_RS20005 or XNR_RS06740

8. L-threonine dehydrogenase, EC 1.1.1.103
   NAD+ + L-Threonine -> NADH + H+ + L-2-Amino-3-oxobutanoate  (cytoplasm)
   Genes: XNR_RS04815